HOT1A3_Genbank_annotations_parsed_by_Pathway_Tools_gapfill_model_SEED_model (wosnat/HOT1A3-model): Alanine, aspartate and glutamate metabolism
Organism: an organism or community that the file does not name
15 reactions and 26 genes.
The model file names no subsystems; reactions are grouped by the subsystem or pathway that their identifiers have in BiGG, VMH, KEGG or MetaCyc, so a group may be only a fragment of its pathway.

reaction | equation | compartment | EC | gene rule | PMID
N-Acetyl-L-aspartate amidohydrolase | H2O + N-Acetyl-L-aspartate <-> Acetate + L-Aspartate | cytosol_0 | 3.5.1.15 | ACZ81_RS14715 | -
L-aspartate:L-glutamine amido-ligase (AMP-forming) | H2O + ATP + L-Aspartate + L-Glutamine -> PPi + AMP + L-Glutamate + 2 H+ + L-Asparagine | cytosol_0 | 6.3.5.4 | ACZ81_RS06050 or ACZ81_RS13800 | -
L-Glutamate:NAD+ oxidoreductase (deaminating) | H2O + NAD + L-Glutamate <-> NADH + NH3 + 2-Oxoglutarate + H+ | cytosol_0 | 1.4.1.2, 1.4.1.3, 1.4.1.4 | ACZ81_RS10250 | -
L-Glutamate:NADP+ oxidoreductase (deaminating) | H2O + NADP + L-Glutamate <-> NADPH + NH3 + 2-Oxoglutarate + H+ | cytosol_0 | 1.4.1.3, 1.4.1.4 | ACZ81_RS09420 | -
L-Aspartate:2-oxoglutarate aminotransferase | 2-Oxoglutarate + L-Aspartate <-> L-Glutamate + Oxaloacetate | cytosol_0 | 2.6.1.1 | ACZ81_RS11065 | -
L-Glutamate:ammonia ligase (ADP-forming) | ATP + NH3 + L-Glutamate -> ADP + Phosphate + L-Glutamine + H+ | cytosol_0 | 6.3.1.2 | ACZ81_RS15550 | -
L-Glutamine amidohydrolase | H2O + L-Glutamine -> NH3 + L-Glutamate | cytosol_0 | 3.5.1.2, 3.5.1.38, 6.3.5.4 | ACZ81_RS01915 or ACZ81_RS06050 or ACZ81_RS13670 or ACZ81_RS12735 or ACZ81_RS06915 or ACZ81_RS15340 or ACZ81_RS13800 or ACZ81_RS10125 or ACZ81_RS04580 or ACZ81_RS07090 or ACZ81_RS06910 or ACZ81_RS07085 or ACZ81_RS12725 or ACZ81_RS13425 | -
L-Glutamate:NADP+ oxidoreductase (transaminating) | NADP + 2 L-Glutamate <-> NADPH + 2-Oxoglutarate + L-Glutamine + H+ | cytosol_0 | 1.4.1.13 | ACZ81_RS15340 | -
L glutamine D fructose 6 phosphate isomerase deaminating | L-Glutamine + 6-O-phosphonato-beta-D-fructofuranose <-> L-Glutamate + D-Glucosamine phosphate | cytosol_0 | 2.6.1.16 | ACZ81_RS18845 | -
L glutamine D fructose 6 phosphate isomerase deaminating | D-fructose-6-phosphate + L-Glutamine -> D-Glucosamine phosphate + L-Glutamate | cytosol_0 | 2.6.1.16 | unknown gene | -
L-Asparagine amidohydrolase | H2O + L-Asparagine -> NH3 + L-Aspartate | cytosol_0 | 3.5.1.1, 3.5.1.38 | ACZ81_RS08315 or ACZ81_RS09275 | -
L-Citrulline:L-aspartate ligase (AMP-forming) | ATP + L-Aspartate + Citrulline -> PPi + AMP + 2 H+ + L-Argininosuccinate | cytosol_0 | 6.3.4.5 | ACZ81_RS02045 | -
2 Nomega L argininosuccinate arginine lyase fumarate forming | L-Argininosuccinate <-> L-Arginine + Fumarate | cytosol_0 | 4.3.2.1 | ACZ81_RS02040 | -
Succinate-semialdehyde:NAD+ oxidoreductase | H2O + NAD + 4-Oxobutanoate -> NADH + Succinate + 2 H+ | cytosol_0 | 1.2.1.16, 1.2.1.24 | ACZ81_RS19350 | -
L-Alanine:NAD+ oxidoreductase (deaminating) | H2O + NAD + L-Alanine <-> NADH + NH3 + Pyruvate + H+ | cytosol_0 | 1.4.1.1 | ACZ81_RS10630 | -

Genes: ACZ81_RS06050, ACZ81_RS13800, ACZ81_RS02040, ACZ81_RS14715, ACZ81_RS10250, ACZ81_RS19350, ACZ81_RS15550, ACZ81_RS01915, ACZ81_RS13670, ACZ81_RS12735, ACZ81_RS06915, ACZ81_RS15340, ACZ81_RS10125, ACZ81_RS04580, ACZ81_RS07090, ACZ81_RS06910, ACZ81_RS07085, ACZ81_RS12725, ACZ81_RS13425, ACZ81_RS09420, ACZ81_RS10630, ACZ81_RS11065, ACZ81_RS02045, ACZ81_RS08315, ACZ81_RS09275, ACZ81_RS18845